# Biosynthesis of secondary metabolites - Caldicellulosiruptor bescii (part 1 of 2)
KEGG pathway ate01110
Organism: Caldicellulosiruptor bescii (Prokaryotes > Bacteria > other Bacillota > Caldicellulosiruptor)
The steps and any description are KEGG's general ones. This genome's genes are matched to them by orthology.
Class: Pathway map

[Valine/isoleucine biosynthesis, pyruvate => valine / 2-oxobutanoate => isoleucine (module M00019, complete in this genome)]
1) Pyruvate <=> (S)-2-Acetolactate. (S)-2-Acetolactate + CO2 <=> 2 Pyruvate (R00226, EC 2.2.1.6). Catalysed by acetolactate synthase I/II/III large subunit: Athe_0502, Athe_0666; acetolactate synthase I/III small subunit: Athe_0503.
2) (S)-2-Acetolactate <=> 3-Hydroxy-3-methyl-2-oxobutanoic acid (R05071, EC 1.1.1.86). Catalysed by ketol-acid reductoisomerase: Athe_0504.
3) 3-Hydroxy-3-methyl-2-oxobutanoic acid <=> (R)-2,3-Dihydroxy-3-methylbutanoate. (R)-2,3-Dihydroxy-3-methylbutanoate + NADP+ <=> 3-Hydroxy-3-methyl-2-oxobutanoic acid + NADPH + H+ (R04440, EC 1.1.1.86). Catalysed by ketol-acid reductoisomerase: Athe_0504.
* Alternative to steps 2-3: (S)-2-Acetolactate => (R)-2,3-Dihydroxy-3-methylbutanoate. (R)-2,3-Dihydroxy-3-methylbutanoate + NADP+ <=> (S)-2-Acetolactate + NADPH + H+ (R04439, EC 1.1.1.86). Catalysed by ketol-acid reductoisomerase: Athe_0504.
4) (R)-2,3-Dihydroxy-3-methylbutanoate <=> 3-Methyl-2-oxobutanoic acid. (R)-2,3-Dihydroxy-3-methylbutanoate <=> 3-Methyl-2-oxobutanoic acid + H2O (R04441, EC 4.2.1.9). Catalysed by dihydroxy-acid dehydratase: Athe_0665.
5) 3-Methyl-2-oxobutanoic acid <=> L-Valine. L-Valine + 2-Oxoglutarate <=> 3-Methyl-2-oxobutanoic acid + L-Glutamate (R01214, EC 2.6.1.42). Catalysed by branched-chain amino acid aminotransferase: Athe_0664.
6) New starting compound: 2-Oxobutanoate <=> (S)-2-Aceto-2-hydroxybutanoate. Pyruvate + 2-Oxobutanoate <=> (S)-2-Aceto-2-hydroxybutanoate + CO2 (R08648, EC 2.2.1.6). Catalysed by acetolactate synthase I/II/III large subunit: Athe_0502, Athe_0666; acetolactate synthase I/III small subunit: Athe_0503.
7) (S)-2-Aceto-2-hydroxybutanoate <=> (R)-3-Hydroxy-3-methyl-2-oxopentanoate (R05069, EC 1.1.1.86). Catalysed by ketol-acid reductoisomerase: Athe_0504.
8) (R)-3-Hydroxy-3-methyl-2-oxopentanoate <=> (R)-2,3-Dihydroxy-3-methylpentanoate. (R)-2,3-Dihydroxy-3-methylpentanoate + NADP+ <=> (R)-3-Hydroxy-3-methyl-2-oxopentanoate + NADPH + H+ (R05068, EC 1.1.1.86). Catalysed by ketol-acid reductoisomerase: Athe_0504.
9) (R)-2,3-Dihydroxy-3-methylpentanoate <=> (S)-3-Methyl-2-oxopentanoic acid. (R)-2,3-Dihydroxy-3-methylpentanoate <=> (S)-3-Methyl-2-oxopentanoic acid + H2O (R05070, EC 4.2.1.9). Catalysed by dihydroxy-acid dehydratase: Athe_0665.
10) (S)-3-Methyl-2-oxopentanoic acid <=> L-Isoleucine. L-Isoleucine + 2-Oxoglutarate <=> (S)-3-Methyl-2-oxopentanoic acid + L-Glutamate (R02199, EC 2.6.1.42). Catalysed by branched-chain amino acid aminotransferase: Athe_0664.

[Histidine biosynthesis, PRPP => histidine (module M00026, complete in this genome)]
1) 5-Phospho-alpha-D-ribose 1-diphosphate <=> 1-(5-Phospho-D-ribosyl)-ATP. 1-(5-Phospho-D-ribosyl)-ATP + Diphosphate <=> ATP + 5-Phospho-alpha-D-ribose 1-diphosphate (R01071, EC 2.4.2.17). Catalysed by ATP phosphoribosyltransferase: Athe_1479; ATP phosphoribosyltransferase regulatory subunit: Athe_1480.
2) 1-(5-Phospho-D-ribosyl)-ATP <=> Phosphoribosyl-AMP. 1-(5-Phospho-D-ribosyl)-ATP + H2O <=> Phosphoribosyl-AMP + Diphosphate (R04035, EC 3.6.1.31). Catalysed by phosphoribosyl-AMP cyclohydrolase / phosphoribosyl-ATP pyrophosphohydrolase: Athe_1472.
3) Phosphoribosyl-AMP <=> 5-(5-Phospho-D-ribosylaminoformimino)-1-(5-phosphoribosyl)-imidazole-4-carboxamide. Phosphoribosyl-AMP + H2O <=> 5-(5-Phospho-D-ribosylaminoformimino)-1-(5-phosphoribosyl)-imidazole-4-carboxamide (R04037, EC 3.5.4.19). Catalysed by phosphoribosyl-AMP cyclohydrolase / phosphoribosyl-ATP pyrophosphohydrolase: Athe_1472.
4) 5-(5-Phospho-D-ribosylaminoformimino)-1-(5-phosphoribosyl)-imidazole-4-carboxamide <=> N-(5'-Phospho-D-1'-ribulosylformimino)-5-amino-1-(5''-phospho-D-ribosyl)-4-imidazolecarboxamide (R04640, EC 5.3.1.16). Catalysed by phosphoribosylformimino-5-aminoimidazole carboxamide ribotide isomerase: Athe_1474.
5) N-(5'-Phospho-D-1'-ribulosylformimino)-5-amino-1-(5''-phospho-D-ribosyl)-4-imidazolecarboxamide <=> D-erythro-1-(Imidazol-4-yl)glycerol 3-phosphate. N-(5'-Phospho-D-1'-ribulosylformimino)-5-amino-1-(5''-phospho-D-ribosyl)-4-imidazolecarboxamide + L-Glutamine <=> D-erythro-1-(Imidazol-4-yl)glycerol 3-phosphate + 1-(5'-Phosphoribosyl)-5-amino-4-imidazolecarboxamide + L-Glutamate (R04558, EC 4.3.2.10). Catalysed by imidazole glycerol-phosphate synthase subunit HisF: Athe_1473; imidazole glycerol-phosphate synthase subunit HisH: Athe_1475.
6) D-erythro-1-(Imidazol-4-yl)glycerol 3-phosphate <=> 3-(Imidazol-4-yl)-2-oxopropyl phosphate. D-erythro-1-(Imidazol-4-yl)glycerol 3-phosphate <=> 3-(Imidazol-4-yl)-2-oxopropyl phosphate + H2O (R03457, EC 4.2.1.19). Catalysed by imidazoleglycerol-phosphate dehydratase: Athe_1476.
7) 3-(Imidazol-4-yl)-2-oxopropyl phosphate <=> L-Histidinol phosphate. L-Histidinol phosphate + 2-Oxoglutarate <=> 3-(Imidazol-4-yl)-2-oxopropyl phosphate + L-Glutamate (R03243, EC 2.6.1.9). Catalysed by histidinol-phosphate aminotransferase: Athe_0846, Athe_1477.
8) L-Histidinol phosphate <=> L-Histidinol. L-Histidinol phosphate + H2O <=> L-Histidinol + Orthophosphate (R03013, EC 3.1.3.15). Catalysed by histidinol-phosphatase (PHP family): Athe_1711.
9) L-Histidinol <=> L-Histidinal. L-Histidinol + NAD+ <=> L-Histidinal + NADH + H+ (R03012, EC 1.1.1.23). Catalysed by histidinol dehydrogenase: Athe_1478.
10) L-Histidinal <=> L-Histidine. L-Histidinal + H2O + NAD+ <=> L-Histidine + NADH + H+ (R01163, EC 1.1.1.23). Catalysed by histidinol dehydrogenase: Athe_1478.

[Lysine biosynthesis, DAP aminotransferase pathway, aspartate => lysine (module M00527, complete in this genome)]
1) L-Aspartate <=> 4-Phospho-L-aspartate. ATP + L-Aspartate <=> ADP + 4-Phospho-L-aspartate (R00480, EC 2.7.2.4). Catalysed by aspartate kinase: Athe_1961.
2) 4-Phospho-L-aspartate <=> L-Aspartate 4-semialdehyde. L-Aspartate 4-semialdehyde + Orthophosphate + NADP+ <=> 4-Phospho-L-aspartate + NADPH + H+ (R02291, EC 1.2.1.11). Catalysed by aspartate-semialdehyde dehydrogenase: Athe_1135.
3) L-Aspartate 4-semialdehyde <=> (2S,4S)-4-Hydroxy-2,3,4,5-tetrahydrodipicolinate. L-Aspartate 4-semialdehyde + Pyruvate <=> (2S,4S)-4-Hydroxy-2,3,4,5-tetrahydrodipicolinate + H2O (R10147, EC 4.3.3.7). Catalysed by 4-hydroxy-tetrahydrodipicolinate synthase: Athe_1134.
4) (2S,4S)-4-Hydroxy-2,3,4,5-tetrahydrodipicolinate <=> 2,3,4,5-Tetrahydrodipicolinate. 2,3,4,5-Tetrahydrodipicolinate + NAD+ + H2O <=> (2S,4S)-4-Hydroxy-2,3,4,5-tetrahydrodipicolinate + NADH + H+ (R04198, EC 1.17.1.8). Catalysed by 4-hydroxy-tetrahydrodipicolinate reductase: Athe_1133. Alternatively: 2,3,4,5-Tetrahydrodipicolinate + NADP+ + H2O <=> (2S,4S)-4-Hydroxy-2,3,4,5-tetrahydrodipicolinate + NADPH + H+ (R04199, EC 1.17.1.8). Catalysed by 4-hydroxy-tetrahydrodipicolinate reductase: Athe_1133.
5) 2,3,4,5-Tetrahydrodipicolinate <=> LL-2,6-Diaminoheptanedioate. LL-2,6-Diaminoheptanedioate + 2-Oxoglutarate <=> 2,3,4,5-Tetrahydrodipicolinate + L-Glutamate + H2O (R07613, EC 2.6.1.83). Catalysed by LL-diaminopimelate aminotransferase: Athe_0546.
6) LL-2,6-Diaminoheptanedioate <=> meso-2,6-Diaminoheptanedioate (R02735, EC 5.1.1.7). Catalysed by diaminopimelate epimerase: Athe_2115.
7) meso-2,6-Diaminoheptanedioate <=> L-Lysine. meso-2,6-Diaminoheptanedioate <=> L-Lysine + CO2 (R00451, EC 4.1.1.20). Catalysed by diaminopimelate decarboxylase: Athe_0790.

[Shikimate pathway, phosphoenolpyruvate + erythrose-4P => chorismate (module M00022, complete in this genome)]
1) Phosphoenolpyruvate + D-Erythrose 4-phosphate <=> 2-Dehydro-3-deoxy-D-arabino-heptonate 7-phosphate. Phosphoenolpyruvate + D-Erythrose 4-phosphate + H2O <=> 2-Dehydro-3-deoxy-D-arabino-heptonate 7-phosphate + Orthophosphate (R01826, EC 2.5.1.54). Catalysed by 3-deoxy-7-phosphoheptulonate synthase: Athe_0845.
2) 2-Dehydro-3-deoxy-D-arabino-heptonate 7-phosphate <=> 3-Dehydroquinate. 2-Dehydro-3-deoxy-D-arabino-heptonate 7-phosphate <=> 3-Dehydroquinate + Orthophosphate (R03083, EC 4.2.3.4). Catalysed by 3-dehydroquinate synthase: Athe_1350.
3) 3-Dehydroquinate <=> 3-Dehydroshikimate. 3-Dehydroquinate <=> 3-Dehydroshikimate + H2O (R03084, EC 4.2.1.10). Catalysed by 3-dehydroquinate dehydratase II: Athe_1698.
4) 3-Dehydroshikimate <=> Shikimate. Shikimate + NADP+ <=> 3-Dehydroshikimate + NADPH + H+ (R02413, EC 1.1.1.25). Catalysed by shikimate dehydrogenase: Athe_1889.
5) Shikimate <=> Shikimate 3-phosphate. ATP + Shikimate <=> ADP + Shikimate 3-phosphate (R02412, EC 2.7.1.71). Catalysed by shikimate kinase: Athe_1700.
6) Shikimate 3-phosphate <=> 5-O-(1-Carboxyvinyl)-3-phosphoshikimate. Phosphoenolpyruvate + Shikimate 3-phosphate <=> Orthophosphate + 5-O-(1-Carboxyvinyl)-3-phosphoshikimate (R03460, EC 2.5.1.19). Catalysed by 3-phosphoshikimate 1-carboxyvinyltransferase: Athe_0843.
7) 5-O-(1-Carboxyvinyl)-3-phosphoshikimate <=> Chorismate. 5-O-(1-Carboxyvinyl)-3-phosphoshikimate <=> Chorismate + Orthophosphate (R01714, EC 4.2.3.5). Catalysed by chorismate synthase: Athe_1279.

[Tryptophan biosynthesis, chorismate => tryptophan (module M00023, complete in this genome)]
1) Chorismate <=> Anthranilate. Chorismate + Ammonia <=> Anthranilate + Pyruvate + H2O (R00985, EC 4.1.3.27). Catalysed by anthranilate synthase component I: Athe_1696; anthranilate synthase component II: Athe_1695. Alternatively: Chorismate + L-Glutamine <=> Anthranilate + Pyruvate + L-Glutamate (R00986, EC 4.1.3.27). Catalysed by anthranilate synthase component I: Athe_1696; anthranilate synthase component II: Athe_1695.
2) Anthranilate <=> N-(5-Phospho-D-ribosyl)anthranilate. N-(5-Phospho-D-ribosyl)anthranilate + Diphosphate <=> Anthranilate + 5-Phospho-alpha-D-ribose 1-diphosphate (R01073, EC 2.4.2.18). Catalysed by anthranilate phosphoribosyltransferase: Athe_1694.
3) N-(5-Phospho-D-ribosyl)anthranilate <=> 1-(2-Carboxyphenylamino)-1-deoxy-D-ribulose 5-phosphate (R03509, EC 5.3.1.24). Catalysed by phosphoribosylanthranilate isomerase: Athe_1692.
4) 1-(2-Carboxyphenylamino)-1-deoxy-D-ribulose 5-phosphate <=> Indoleglycerol phosphate. 1-(2-Carboxyphenylamino)-1-deoxy-D-ribulose 5-phosphate <=> Indoleglycerol phosphate + CO2 + H2O (R03508, EC 4.1.1.48). Catalysed by indole-3-glycerol phosphate synthase: Athe_1693.
5) Indoleglycerol phosphate <=> L-Tryptophan. L-Serine + Indoleglycerol phosphate <=> L-Tryptophan + D-Glyceraldehyde 3-phosphate + H2O (R02722, EC 4.2.1.20). Catalysed by tryptophan synthase alpha chain: Athe_1690; tryptophan synthase beta chain: Athe_1691; tryptophan synthase beta chain: Athe_0031.

[Threonine biosynthesis, aspartate => homoserine => threonine (module M00018, complete in this genome)]
1) L-Aspartate <=> 4-Phospho-L-aspartate. Reaction R00480 (Athe_1961), as in step 1 of module M00527.
2) 4-Phospho-L-aspartate <=> L-Aspartate 4-semialdehyde. Reaction R02291 (Athe_1135), as in step 2 of module M00527.
3) L-Aspartate 4-semialdehyde <=> L-Homoserine. L-Homoserine + NAD+ <=> L-Aspartate 4-semialdehyde + NADH + H+ (R01773, EC 1.1.1.3). Catalysed by homoserine dehydrogenase: Athe_1959. Alternatively: L-Homoserine + NADP+ <=> L-Aspartate 4-semialdehyde + NADPH + H+ (R01775, EC 1.1.1.3). Catalysed by homoserine dehydrogenase: Athe_1959.
4) L-Homoserine <=> O-Phospho-L-homoserine. ATP + L-Homoserine <=> ADP + O-Phospho-L-homoserine (R01771, EC 2.7.1.39). Catalysed by homoserine kinase: Athe_1960.
5) O-Phospho-L-homoserine <=> L-Threonine. O-Phospho-L-homoserine + H2O <=> L-Threonine + Orthophosphate (R01466, EC 4.2.3.1). Catalysed by threonine synthase: Athe_0655.

[Leucine biosynthesis, 2-oxoisovalerate => 2-oxoisocaproate (module M00432, complete in this genome)]
1) 3-Methyl-2-oxobutanoic acid + Acetyl-CoA <=> alpha-Isopropylmalate. alpha-Isopropylmalate + CoA <=> Acetyl-CoA + 3-Methyl-2-oxobutanoic acid + H2O (R01213, EC 2.3.3.13). Catalysed by 2-isopropylmalate synthase: Athe_0505, Athe_0507.
2) alpha-Isopropylmalate <=> (2R,3S)-3-Isopropylmalate. alpha-Isopropylmalate <=> 2-Isopropylmaleate + H2O (R03968, EC 4.2.1.33). Catalysed by 3-isopropylmalate/(R)-2-methylmalate dehydratase large subunit: Athe_2101; 3-isopropylmalate/(R)-2-methylmalate dehydratase small subunit: Athe_2100. Then: (2R,3S)-3-Isopropylmalate <=> 2-Isopropylmaleate + H2O (R04001, EC 4.2.1.33). Catalysed by 3-isopropylmalate/(R)-2-methylmalate dehydratase large subunit: Athe_2101; 3-isopropylmalate/(R)-2-methylmalate dehydratase small subunit: Athe_2100.
3) (2R,3S)-3-Isopropylmalate => 4-Methyl-2-oxopentanoate. (2R,3S)-3-Isopropylmalate + NAD+ <=> (2S)-2-Isopropyl-3-oxosuccinate + NADH + H+ (R04426, EC 1.1.1.85). Catalysed by 3-isopropylmalate dehydrogenase: Athe_2099. Then: 4-Methyl-2-oxopentanoate + CO2 <=> (2S)-2-Isopropyl-3-oxosuccinate (R01652). Non-enzymatic.

[dTDP-L-Rha biosynthesis, Glc-1P => dTDP-L-Rha (module M00793, complete in this genome)]
1) D-Glucose 1-phosphate <=> dTDP-glucose. dTTP + D-Glucose 1-phosphate <=> Diphosphate + dTDP-glucose (R02328, EC 2.7.7.24). Catalysed by glucose-1-phosphate thymidylyltransferase: Athe_0054.
2) dTDP-glucose <=> dTDP-4-oxo-6-deoxy-D-glucose. dTDP-glucose <=> dTDP-4-oxo-6-deoxy-D-glucose + H2O (R06513, EC 4.2.1.46). Catalysed by dTDP-glucose 4,6-dehydratase: Athe_0056.
3) dTDP-4-oxo-6-deoxy-D-glucose <=> dTDP-4-dehydro-beta-L-rhamnose (R06514, EC 5.1.3.13). Catalysed by dTDP-4-dehydrorhamnose 3,5-epimerase: Athe_0055.
4) dTDP-4-dehydro-beta-L-rhamnose <=> dTDP-L-rhamnose. dTDP-L-rhamnose + NADP+ <=> dTDP-4-dehydro-beta-L-rhamnose + NADPH + H+ (R02777, EC 1.1.1.133). Catalysed by dTDP-4-dehydrorhamnose reductase: Athe_0060.

[Cysteine biosynthesis, serine => cysteine (module M00021, complete in this genome)]
1) L-Serine <=> O-Acetyl-L-serine. L-Serine + Acetyl-CoA <=> O-Acetyl-L-serine + CoA (R00586, EC 2.3.1.30). Catalysed by serine O-acetyltransferase: Athe_2254.
2) O-Acetyl-L-serine + Hydrogen sulfide <=> L-Cysteine. O-Acetyl-L-serine + Hydrogen sulfide <=> L-Cysteine + Acetate (R00897, EC 2.5.1.47). Catalysed by cysteine synthase: Athe_1165, Athe_1615.

[Riboflavin biosynthesis, plants and bacteria, GTP => riboflavin/FMN/FAD (module M00125, partly present)]
1) GTP <=> 2,5-Diamino-6-(5-phospho-D-ribosylamino)pyrimidin-4(3H)-one. GTP + 4 H2O <=> Formate + 2,5-Diamino-6-(5-phospho-D-ribosylamino)pyrimidin-4(3H)-one + 2 Orthophosphate (R00425, EC 3.5.4.25). Catalysed by 3,4-dihydroxy 2-butanone 4-phosphate synthase / GTP cyclohydrolase II: Athe_0562.
2) 2,5-Diamino-6-(5-phospho-D-ribosylamino)pyrimidin-4(3H)-one <=> 5-Amino-6-(5'-phosphoribosylamino)uracil. 2,5-Diamino-6-(5-phospho-D-ribosylamino)pyrimidin-4(3H)-one + H2O <=> 5-Amino-6-(5'-phosphoribosylamino)uracil + Ammonia (R03459, EC 3.5.4.26). Catalysed by diaminohydroxyphosphoribosylaminopyrimidine deaminase / 5-amino-6-(5-phosphoribosylamino)uracil reductase: Athe_0564.
3) 5-Amino-6-(5'-phosphoribosylamino)uracil <=> 5-Amino-6-(5'-phospho-D-ribitylamino)uracil. 5-Amino-6-(5'-phospho-D-ribitylamino)uracil + NADP+ <=> 5-Amino-6-(5'-phosphoribosylamino)uracil + NADPH + H+ (R03458, EC 1.1.1.193). Catalysed by diaminohydroxyphosphoribosylaminopyrimidine deaminase / 5-amino-6-(5-phosphoribosylamino)uracil reductase: Athe_0564.
4) 5-Amino-6-(5'-phospho-D-ribitylamino)uracil <=> 5-Amino-6-(1-D-ribitylamino)uracil. Reaction R07280. No gene is listed for this step.
5) New starting compound: D-Ribulose 5-phosphate <=> L-3,4-Dihydroxybutan-2-one 4-phosphate. D-Ribulose 5-phosphate <=> L-3,4-Dihydroxybutan-2-one 4-phosphate + Formate (R07281, EC 4.1.99.12). Catalysed by 3,4-dihydroxy 2-butanone 4-phosphate synthase / GTP cyclohydrolase II: Athe_0562.
6) 5-Amino-6-(1-D-ribitylamino)uracil + L-3,4-Dihydroxybutan-2-one 4-phosphate <=> 6,7-Dimethyl-8-(D-ribityl)lumazine. 5-Amino-6-(1-D-ribitylamino)uracil + L-3,4-Dihydroxybutan-2-one 4-phosphate <=> 6,7-Dimethyl-8-(D-ribityl)lumazine + 2 H2O + Orthophosphate (R04457, EC 2.5.1.78). Catalysed by 6,7-dimethyl-8-ribityllumazine synthase: Athe_0561.
7) 6,7-Dimethyl-8-(D-ribityl)lumazine <=> Riboflavin. 2 6,7-Dimethyl-8-(D-ribityl)lumazine <=> Riboflavin + 5-Amino-6-(1-D-ribitylamino)uracil (R00066, EC 2.5.1.9). Catalysed by riboflavin synthase: Athe_0563.
8) Riboflavin <=> FMN. ATP + Riboflavin <=> ADP + FMN (R00549, EC 2.7.1.26). Catalysed by riboflavin kinase / FMN adenylyltransferase: Athe_1055.
9) FMN <=> FAD. ATP + FMN <=> Diphosphate + FAD (R00161, EC 2.7.7.2). Catalysed by riboflavin kinase / FMN adenylyltransferase: Athe_1055.

[C5 isoprenoid biosynthesis, non-mevalonate pathway (module M00096, partly present)]
1) D-Glyceraldehyde 3-phosphate + Pyruvate <=> 1-Deoxy-D-xylulose 5-phosphate. Pyruvate + D-Glyceraldehyde 3-phosphate <=> 1-Deoxy-D-xylulose 5-phosphate + CO2 (R05636, EC 2.2.1.7). Catalysed by 1-deoxy-D-xylulose-5-phosphate synthase: Athe_1288.
2) 1-Deoxy-D-xylulose 5-phosphate <=> 2-C-Methyl-D-erythritol 4-phosphate. 2-C-Methyl-D-erythritol 4-phosphate + NADP+ <=> 1-Deoxy-D-xylulose 5-phosphate + NADPH + H+ (R05688, EC 1.1.1.267). Catalysed by 1-deoxy-D-xylulose-5-phosphate reductoisomerase: Athe_1810.
3) 2-C-Methyl-D-erythritol 4-phosphate <=> 4-(Cytidine 5'-diphospho)-2-C-methyl-D-erythritol. 2-C-Methyl-D-erythritol 4-phosphate + CTP <=> 4-(Cytidine 5'-diphospho)-2-C-methyl-D-erythritol + Diphosphate (R05633, EC 2.7.7.60). Catalysed by 2-C-methyl-D-erythritol 4-phosphate cytidylyltransferase: Athe_1522.
4) 4-(Cytidine 5'-diphospho)-2-C-methyl-D-erythritol <=> 2-Phospho-4-(cytidine 5'-diphospho)-2-C-methyl-D-erythritol. 4-(Cytidine 5'-diphospho)-2-C-methyl-D-erythritol + ATP <=> 2-Phospho-4-(cytidine 5'-diphospho)-2-C-methyl-D-erythritol + ADP (R05634, EC 2.7.1.148). Catalysed by 4-diphosphocytidyl-2-C-methyl-D-erythritol kinase: Athe_1538.
5) 2-Phospho-4-(cytidine 5'-diphospho)-2-C-methyl-D-erythritol <=> 2-C-Methyl-D-erythritol 2,4-cyclodiphosphate. 2-Phospho-4-(cytidine 5'-diphospho)-2-C-methyl-D-erythritol <=> 2-C-Methyl-D-erythritol 2,4-cyclodiphosphate + CMP (R05637, EC 4.6.1.12). Catalysed by 2-C-methyl-D-erythritol 2,4-cyclodiphosphate synthase: Athe_1137.
6) 2-C-Methyl-D-erythritol 2,4-cyclodiphosphate <=> 1-Hydroxy-2-methyl-2-butenyl 4-diphosphate. 2-C-Methyl-D-erythritol 2,4-cyclodiphosphate + 2 Reduced ferredoxin <=> 1-Hydroxy-2-methyl-2-butenyl 4-diphosphate + H2O + 2 Oxidized ferredoxin (R08689, EC 1.17.7.1). Catalysed by (E)-4-hydroxy-3-methylbut-2-enyl-diphosphate synthase: Athe_1808. Alternatively: 1-Hydroxy-2-methyl-2-butenyl 4-diphosphate + H2O + Oxidized flavodoxin <=> 2-C-Methyl-D-erythritol 2,4-cyclodiphosphate + Reduced flavodoxin (R10859, EC 1.17.7.3). Catalysed by (E)-4-hydroxy-3-methylbut-2-enyl-diphosphate synthase: Athe_1808.
7) 1-Hydroxy-2-methyl-2-butenyl 4-diphosphate <=> Isopentenyl diphosphate. 1-Hydroxy-2-methyl-2-butenyl 4-diphosphate + 2 Reduced ferredoxin + 2 H+ <=> Isopentenyl diphosphate + 2 Oxidized ferredoxin + H2O (R05884, EC 1.17.7.4). Catalysed by 4-hydroxy-3-methylbut-2-en-1-yl diphosphate reductase: Athe_1327.
8) Isopentenyl diphosphate <=> Dimethylallyl diphosphate. Reaction R01123. No gene is listed for this step.

[Siroheme biosynthesis, glutamyl-tRNA => siroheme (module M00846, partly present)]
1) L-Glutamyl-tRNA(Glu) <=> (S)-4-Amino-5-oxopentanoate. L-Glutamyl-tRNA(Glu) + NADPH + H+ <=> (S)-4-Amino-5-oxopentanoate + tRNA(Glu) + NADP+ (R04109, EC 1.2.1.70). Catalysed by glutamyl-tRNA reductase: Athe_1195.
2) (S)-4-Amino-5-oxopentanoate <=> 5-Aminolevulinate. 5-Aminolevulinate <=> (S)-4-Amino-5-oxopentanoate (R02272, EC 5.4.3.8). Catalysed by glutamate-1-semialdehyde 2,1-aminomutase: Athe_1201.
3) 5-Aminolevulinate <=> Porphobilinogen. 2 5-Aminolevulinate <=> Porphobilinogen + 2 H2O (R00036, EC 4.2.1.24). Catalysed by porphobilinogen synthase: Athe_1200.
4) Porphobilinogen <=> Hydroxymethylbilane. 4 Porphobilinogen + H2O <=> Hydroxymethylbilane + 4 Ammonia (R00084, EC 2.5.1.61). Catalysed by hydroxymethylbilane synthase: Athe_1198.
5) Hydroxymethylbilane <=> Uroporphyrinogen III. Hydroxymethylbilane <=> Uroporphyrinogen III + H2O (R03165, EC 4.2.1.75). Catalysed by uroporphyrinogen III methyltransferase / synthase: Athe_1199.
6) Uroporphyrinogen III <=> Precorrin 2. 2 S-Adenosyl-L-methionine + Uroporphyrinogen III <=> 2 S-Adenosyl-L-homocysteine + Precorrin 2 (R03194, EC 2.1.1.107). Catalysed by uroporphyrinogen III methyltransferase / synthase: Athe_1199.
7) Precorrin 2 <=> Sirohydrochlorin. Precorrin 2 + NAD+ <=> Sirohydrochlorin + NADH + H+ (R03947, EC 1.3.1.76). Catalysed by precorrin-2 dehydrogenase: Athe_1196.
8) Sirohydrochlorin <=> Siroheme. Reaction R02864. No gene is listed for this step.

[Ornithine-ammonia cycle (module M00978, partly present)]
1) Ammonia <=> L-Glutamine. ATP + L-Glutamate + Ammonia <=> ADP + Orthophosphate + L-Glutamine (R00253, EC 6.3.1.2). Catalysed by glutamine synthetase: Athe_0643.
2) L-Glutamine <=> Carbamoyl phosphate. 2 ATP + L-Glutamine + HCO3- + H2O <=> 2 ADP + Orthophosphate + L-Glutamate + Carbamoyl phosphate (R00575, EC 6.3.5.5). Catalysed by carbamoyl-phosphate synthase large subunit: Athe_1378, Athe_1541; carbamoyl-phosphate synthase small subunit: Athe_1540.
3) Carbamoyl phosphate <=> L-Citrulline. Carbamoyl phosphate + L-Ornithine <=> Orthophosphate + L-Citrulline (R01398, EC 2.1.3.3). Catalysed by ornithine carbamoyltransferase: Athe_1542.
4) L-Citrulline <=> N-(L-Arginino)succinate. ATP + L-Citrulline + L-Aspartate <=> AMP + Diphosphate + N-(L-Arginino)succinate (R01954, EC 6.3.4.5). Catalysed by argininosuccinate synthase: Athe_1249.
5) N-(L-Arginino)succinate <=> L-Arginine. N-(L-Arginino)succinate <=> Fumarate + L-Arginine (R01086, EC 4.3.2.1). Catalysed by argininosuccinate lyase: Athe_1248.
6) L-Arginine <=> CO2 + Ammonia. Reaction R13308. No gene is listed for this step.

[Pantothenate biosynthesis, valine/L-aspartate => pantothenate (module M00119, partly present)]
1) L-Valine <=> 3-Methyl-2-oxobutanoic acid. Reaction R01214 (Athe_0664), as in step 5 of module M00019.
2) 3-Methyl-2-oxobutanoic acid <=> 2-Dehydropantoate. 5,10-Methylenetetrahydrofolate + 3-Methyl-2-oxobutanoic acid + H2O <=> Tetrahydrofolate + 2-Dehydropantoate (R01226, EC 2.1.2.11). Catalysed by 3-methyl-2-oxobutanoate hydroxymethyltransferase: Athe_1981.
3) 2-Dehydropantoate <=> (R)-Pantoate. Reaction R02472. No gene is listed for this step.
4) New starting compound: L-Aspartate <=> beta-Alanine. L-Aspartate <=> beta-Alanine + CO2 (R00489, EC 4.1.1.11). Catalysed by aspartate 1-decarboxylase: Athe_1979.
5) (R)-Pantoate + beta-Alanine <=> Pantothenate. ATP + (R)-Pantoate + beta-Alanine <=> AMP + Diphosphate + Pantothenate (R02473, EC 6.3.2.1). Catalysed by pantoate--beta-alanine ligase: Athe_1980.

[Phenylalanine biosynthesis, chorismate => phenylpyruvate => phenylalanine (module M00024, partly present)]
1) Chorismate <=> Prephenate (R01715, EC 5.4.99.5). Catalysed by chorismate mutase: Athe_1324; chorismate mutase: Athe_1958.
2) Prephenate <=> Phenylpyruvate. Prephenate <=> Phenylpyruvate + H2O + CO2 (R01373, EC 4.2.1.51). Catalysed by prephenate dehydratase: Athe_0878.
3) Phenylpyruvate <=> L-Phenylalanine. L-Phenylalanine + 2-Oxoglutarate <=> Phenylpyruvate + L-Glutamate (R00694, EC 2.6.1.1, 2.6.1.9). Catalysed by aspartate aminotransferase: Athe_1128; histidinol-phosphate aminotransferase: Athe_0846, Athe_1477.

[C10-C20 isoprenoid biosynthesis, bacteria (module M00364, partly present)]
1) Dimethylallyl diphosphate + Isopentenyl diphosphate <=> Geranyl diphosphate. Dimethylallyl diphosphate + Isopentenyl diphosphate <=> Diphosphate + Geranyl diphosphate (R01658, EC 2.5.1.1). Catalysed by geranylgeranyl diphosphate synthase, type II: Athe_1004.
2) Geranyl diphosphate + Isopentenyl diphosphate <=> trans,trans-Farnesyl diphosphate. Geranyl diphosphate + Isopentenyl diphosphate <=> Diphosphate + trans,trans-Farnesyl diphosphate (R02003, EC 2.5.1.10). Catalysed by geranylgeranyl diphosphate synthase, type II: Athe_1004.
3) trans,trans-Farnesyl diphosphate + Isopentenyl diphosphate <=> Geranylgeranyl diphosphate. trans,trans-Farnesyl diphosphate + Isopentenyl diphosphate <=> Diphosphate + Geranylgeranyl diphosphate (R02061, EC 2.5.1.29). Catalysed by geranylgeranyl diphosphate synthase, type II: Athe_1004.

[Trehalose biosynthesis, D-glucose-1P => trehalose (module M00565, partly present)]
1) D-Glucose 1-phosphate <=> ADP-glucose. ATP + D-Glucose 1-phosphate <=> Diphosphate + ADP-glucose (R00948, EC 2.7.7.27). Catalysed by glucose-1-phosphate adenylyltransferase: Athe_0556, Athe_0557.
2) ADP-glucose <=> Amylose. ADP-glucose + Amylose <=> ADP + Amylose (R02421, EC 2.4.1.21). Catalysed by starch synthase: Athe_0555.
3) Amylose <=> Starch (R02110, EC 2.4.1.18). Catalysed by 1,4-alpha-glucan branching enzyme: Athe_0558.
4) Starch <=> Maltodextrin. Reaction R11261. No gene is listed for this step.
5) Maltodextrin <=> 1-alpha-D-[(1->4)-alpha-D-Glucosyl](n-1)-alpha-D-glucopyranoside. Reaction R01824. No gene is listed for this step.
6) 1-alpha-D-[(1->4)-alpha-D-Glucosyl](n-1)-alpha-D-glucopyranoside <=> alpha,alpha-Trehalose. Reaction R11256. No gene is listed for this step.

[Further reactions]
* L-Glutamate <=> L-Glutamyl-tRNA(Glu). tRNA(Glu) + L-Glutamate + ATP <=> L-Glutamyl-tRNA(Glu) + Diphosphate + AMP (R05578, EC 6.1.1.17). Catalysed by glutamyl-tRNA synthetase: Athe_0941.
* Glycine <=> L-Serine. 5,10-Methylenetetrahydrofolate + Glycine + H2O <=> Tetrahydrofolate + L-Serine (R00945, EC 2.1.2.1). Catalysed by glycine hydroxymethyltransferase: Athe_1060.
* Hydroxypyruvate <=> D-Glycerate. D-Glycerate + NAD+ <=> Hydroxypyruvate + NADH + H+ (R01388, EC 1.1.1.26). Catalysed by glyoxylate reductase: Athe_2388.
* Glycine <=> Ammonia. Glycine + Tetrahydrofolate + NAD+ <=> 5,10-Methylenetetrahydrofolate + Ammonia + CO2 + NADH + H+ (R01221, EC 1.4.1.27). Catalysed by dihydrolipoyl dehydrogenase: Athe_0703.
* D-Fructose 6-phosphate <=> D-Mannose 6-phosphate. D-Mannose 6-phosphate <=> D-Fructose 6-phosphate (R00772, EC 5.3.1.8). Catalysed by glucose/mannose-6-phosphate isomerase: Athe_0619.
* D-Mannose 6-phosphate <=> D-Mannose 1-phosphate (R01818, EC 5.4.2.8). Catalysed by mannose-1-phosphate guanylyltransferase / phosphomannomutase: Athe_0233.
* D-Mannose 1-phosphate <=> GDP-mannose. GTP + D-Mannose 1-phosphate <=> Diphosphate + GDP-mannose (R00885, EC 2.7.7.13). Catalysed by mannose-1-phosphate guanylyltransferase: Athe_0395, Athe_1471; mannose-1-phosphate guanylyltransferase / phosphomannomutase: Athe_0233.
* Anthraniloyl-CoA <=> 2-Methylquinolin-4-ol. Anthraniloyl-CoA + 2 Malonyl-CoA <=> 2-Methylquinolin-4-ol + 3 CO2 + 3 CoA (R12049, EC 2.3.1.-). Catalysed by acyl carrier protein: Athe_1157.
